One subsystem of iIT341 (areias03/tmCOM), a genome-scale metabolic model of Helicobacter pylori 26695: 9 reactions and 6 genes.

- NADP+ + D-Glucose 6-phosphate → H+ + NADPH + 6-phospho-D-glucono-1,5-lactone in the cytosol. glucose 6-phosphate dehydrogenase (EC 1.1.1.49), encoded by HP1101.
- H2O + 6-phospho-D-glucono-1,5-lactone → H+ + 6-Phospho-D-gluconate in the cytosol. _6-phosphogluconolactonase (EC 3.1.1.31), encoded by HP1102.
- NADP+ + 6-Phospho-D-gluconate → NADPH + D-Ribulose 5-phosphate + CO2 in the cytosol. phosphogluconate dehydrogenase (EC 1.1.1.44), no gene assigned.
- alpha-D-Ribose 5-phosphate ⇌ D-Ribulose 5-phosphate in the cytosol. ribose-5-phosphate isomerase (EC 5.3.1.6), encoded by HP0574.
- D-Ribulose 5-phosphate ⇌ D-Xylulose 5-phosphate in the cytosol. ribulose 5-phosphate 3-epimerase (EC 5.1.3.1), encoded by HP1386.
- D-Xylulose 5-phosphate + D-Erythrose 4-phosphate ⇌ D-Fructose 6-phosphate + Glyceraldehyde 3-phosphate in the cytosol. transketolase (EC 2.2.1.1), encoded by HP1088.
- Sedoheptulose 7-phosphate + Glyceraldehyde 3-phosphate ⇌ D-Fructose 6-phosphate + D-Erythrose 4-phosphate in the cytosol. transaldolase (EC 2.2.1.2), encoded by HP1495.
- D-Xylulose 5-phosphate + alpha-D-Ribose 5-phosphate ⇌ Sedoheptulose 7-phosphate + Glyceraldehyde 3-phosphate in the cytosol. transketolase (EC 2.2.1.1), encoded by HP1088.
- D-Glucose 6-phosphate + NAD+ → H+ + NADH + 6-phospho-D-glucono-1,5-lactone in the cytosol. glucose-6-phosphate dehydrogenase (EC 1.1.1.363, 1.1.1.388), no gene assigned.

Subsystem: Pentose-Phosphate-Pathway